One carbon pool by folate in Bifidobacterium imperatoris
Subsystem of 2020965.0 (lanl/friendlyNets), a genome-scale metabolic model of Bifidobacterium imperatoris. It holds 8 reactions and 6 genes.
The model file names no subsystems; reactions are grouped by the subsystem or pathway that their identifiers have in BiGG, VMH, KEGG or MetaCyc, so a group may be only a fragment of its pathway.

1. 5-methyltetrahydrofolate:NADP+ oxidoreductase (rxn00910_c0), EC 1.5.1.20
   5-Methyltetrahydrofolate + NADP <=> 5-10-Methylenetetrahydrofolate + NADPH + H+  (cytosol)
   Genes: QSY57421.1

2. 5,10-methylenetetrahydrofolate:NADP+ oxidoreductase (rxn00907_c0), EC 1.5.1.5
   NADP + 5-10-Methylenetetrahydrofolate <=> 5-10-Methenyltetrahydrofolate + NADPH  (cytosol)
   Genes: QSY57179.1

3. 5,10-Methenyltetrahydrofolate 5-hydrolase(decyclizing) (rxn01211_c0), EC 3.5.4.9
   H2O + 5-10-Methenyltetrahydrofolate <=> H+ + 10-Formyltetrahydrofolate  (cytosol)
   Genes: QSY57179.1

4. S-Aminomethyldihydrolipoylprotein:(6S)-tetrahydrofolate aminomethyltransferase (ammonia-forming) (rxn01652_c0), EC 2.1.2.10
   H2O + 5-10-Methenyltetrahydrofolate <=> H+ + 5-Formyltetrahydrofolate  (cytosol)
   Genes: QSY57146.1

5. 5-Formyltetrahydrofolate cyclo-ligase (ADP-forming) (rxn01653_c0), EC 6.3.3.2
   5-Formyltetrahydrofolate + ATP => ADP + Phosphate + 5-10-Methenyltetrahydrofolate  (cytosol)
   Genes: QSY56761.1

6. Formate:tetrahydrofolate ligase (ADP-forming) (rxn00690_c0), EC 6.3.4.3
   ATP + Formate + Tetrahydrofolate => ADP + Phosphate + 10-Formyltetrahydrofolate  (cytosol)
   Genes: QSY58475.1

7. 5,6,7,8-Tetrahydrofolate:NADP+ oxidoreductase (rxn00686_c0), EC 1.5.1.3
   NADP + Tetrahydrofolate <=> NADPH + H+ + Dihydrofolate  (cytosol)
   Genes: QSY56875.1

8. Dihydrofolate:NADP+ oxidoreductase (rxn01602_c0), EC 1.5.1.3
   Dihydrofolate + NADP <=> Folate + NADPH + H+  (cytosol)
   Genes: QSY56875.1

Genes: QSY57421.1, QSY57179.1, QSY56761.1, QSY58475.1, QSY57146.1, QSY56875.1